Cardiolipin Biosynthesis CL(13:0/15:0/21:0/23:0) (SMP0666704)

Organism: Rattus norvegicus
Category: Metabolite Pathway / Metabolic
Propagated by homology from SMP0225996

Description:
Cardiolipin (CL) is an important component of the inner mitochondrial membrane where it constitutes about 20% of the total lipid composition. It is essential for the optimal function of numerous enzymes that are involved in mitochondrial energy metabolism (Wikipedia). Cardiolipin biosynthesis occurs mainly in the mitochondria, but there also exists an alternative synthesis route for CDP-diacylglycerol that takes place in the endoplasmic reticulum. This second route may supplement this pathway. All membrane-localized enzymes are coloured dark green in the image. First, dihydroxyacetone phosphate (or glycerone phosphate) from glycolysis is used by the cytosolic enzyme glycerol-3-phosphate dehydrogenase [NAD(+)] to synthesize sn-glycerol 3-phosphate. Second, the mitochondrial outer membrane enzyme glycerol-3-phosphate acyltransferase esterifies an acyl-group to the sn-1 position of sn-glycerol 3-phosphate to form 1-acyl-sn-glycerol 3-phosphate (lysophosphatidic acid or LPA). Third, the enzyme 1-acyl-sn-glycerol-3-phosphate acyltransferase converts LPA into phosphatidic acid (PA or 1,2-diacyl-sn-glycerol 3-phosphate) by esterifying an acyl-group to the sn-2 position of the glycerol backbone. PA is then transferred to the inner mitochondrial membrane to continue cardiolipin synthesis. Fourth, magnesium-dependent phosphatidate cytidylyltransferase catalyzes the conversion of PA into CDP-diacylglycerol. Fifth, CDP-diacylglycerol--glycerol-3-phosphate 3-phosphatidyltransferase synthesizes phosphatidylglycerophosphate (PGP). Sixth, phosphatidylglycerophosphatase and protein-tyrosine phosphatase dephosphorylates PGP to form phosphatidylglycerol (PG). Last, cardiolipin synthase catalyzes the synthesis of cardiolipin by transferring a phosphatidyl group from a second CDP-diacylglycerol to PG. It requires a divalent metal cation cofactor.

References:
PMID 15057822, PMID 22673903, PMID 15489334, PMID 15632090